One subsystem of Model Exported from COBRA Toolbox (emilpaulitz/PCM), a genome-scale metabolic model of an organism or community that the file does not name: 10 reactions and 19 genes.

- Nicotinamide adenine dinucleotide phosphate + Isocitrate <=> Nicotinamide adenine dinucleotide phosphate - reduced + CO2, carbon dioxide + alpha-Ketoglutarate, 2-Oxoglutarate in the chloroplast. Isocitrate:NADP+ oxidoreductase (decarboxylating) (EC 1.1.1.42), encoded by LOC107809524 or LOC107812507 or lcl_NW_015812078.1_prot_XP_016496984.1_11152 or lcl_NW_015815107.1_prot_XP_016498171.1_12229 or lcl_NW_015888951.1_prot_XP_016443611.1_38752 or lcl_NW_015934504.1_prot_XP_016480546.1_71973.
- L-Ornithine => CO2, carbon dioxide + Putrescine in the chloroplast. L-ornithine carboxy-lyase (putrescine-forming) (EC 4.1.1.17), encoded by lcl_NW_015812226.1_prot_XP_016497060.1_11220 or lcl_NW_015934162.1_prot_XP_016480308.1_71759. Imported from aragem model, gpr from Uniprot
- Nicotinamide adenine dinucleotide phosphate - reduced + H+, proton + Glutathione disulfide => Nicotinamide adenine dinucleotide phosphate + 2 Glutathione in the chloroplast. glutathione:NADP+ oxidoreductase (EC 1.8.1.7), encoded by LOC107767974 or LOC107817696.
- Hydrogen peroxide + 2 Glutathione => 2 H2O, water + Glutathione disulfide in the chloroplast. glutathione:hydrogen-peroxide oxidoreductase (EC 1.11.1.9), encoded by lcl_NW_015881763.1_prot_XP_016437880.1_33600. Imported from aragem model, gpr from Uniprot
- H2O, water + Cys-Gly => Glycine + Cysteine in the chloroplast. L-cysteinylglycine dipeptidase (EC 3.4.11.1, 3.4.11.2, 3.4.11.23, 3.4.13.-), encoded by LOC107768570 or LOC107782212 or LOC107801578 or LOC107814831. Imported from aragem model, gpr from Uniprot
- Adenosine 5-triphosphate + Glycine + gamma-L-Glutamyl-L-cysteine => Adenosine 5-diphosphate + Orthophosphate + Glutathione + 2 H+, proton in the chloroplast. gamma-L-glutamyl-L-cysteine:glycine ligase (ADP-forming) (EC 6.3.2.3), no gene assigned. Imported from aragem model, gpr from Uniprot
- 2 Glutathione + Dehydroascorbate => Ascorbate + Glutathione disulfide in the chloroplast. glutathione:dehydroascorbate oxidoreductase (EC 1.8.5.1), encoded by lcl_NW_015898382.1_prot_XP_016448497.1_43143. Imported from aragem model, gpr from Uniprot
- H2O, water + Glutathione => Glutamate + Cys-Gly in the chloroplast. glutathione gamma-glutamylaminopeptidase (EC 3.4.19.13), encoded by unknown gene. Evidence and GPR from Uniprot or BRENDA
- Adenosine 5-triphosphate + Glutamate + Cysteine => Adenosine 5-diphosphate + Orthophosphate + gamma-L-Glutamyl-L-cysteine in the chloroplast. L-glutamate:L-cysteine gamma-ligase (ADP-forming) (EC 6.3.2.2), encoded by LOC107799938.
- 2 H2O, water + Adenosine 5-triphosphate + 5-Oxoproline => Adenosine 5-diphosphate + Orthophosphate + Glutamate + 2 H+, proton in the chloroplast. 5-oxo-L-proline amidohydrolase (ATP-hydrolysing) (EC 3.5.2.9), encoded by Potri.017G124400 or Potri.004G091000. Evidence and GPR from Uniprot or BRENDA

Genes: LOC107767974, LOC107817696, LOC107809524, LOC107812507, lcl_NW_015812078.1_prot_XP_016496984.1_11152, lcl_NW_015815107.1_prot_XP_016498171.1_12229, lcl_NW_015888951.1_prot_XP_016443611.1_38752, lcl_NW_015934504.1_prot_XP_016480546.1_71973, LOC107799938, lcl_NW_015881763.1_prot_XP_016437880.1_33600, LOC107768570, LOC107782212, LOC107801578, LOC107814831, lcl_NW_015812226.1_prot_XP_016497060.1_11220, lcl_NW_015934162.1_prot_XP_016480308.1_71759, lcl_NW_015898382.1_prot_XP_016448497.1_43143, Potri.017G124400, Potri.004G091000

Subsystem: Glutathione metabolism